Amino acids and related molecules in Helicobacter winghamensis ATCC BAA 430
Subsystem of EMBL GEMs Helicobacter winghamensis ATCC BAA 430, a genome-scale metabolic model of Helicobacter winghamensis ATCC BAA 430. It holds 9 reactions and 8 genes.
The model file names no subsystems; reactions are grouped by the subsystem or pathway that their identifiers have in BiGG, VMH, KEGG or MetaCyc, so a group may be only a fragment of its pathway.

1. Acetylornithine deacetylase (ACODA_1), EC 3.5.1.14, 3.5.1.16
   N2-Acetyl-L-ornithine + H2O -> Acetate + L Ornithine  (cytosol)

2. Ornithine carbamoyltransferase (OCBT_1), EC 2.1.3.3
   Carbamoyl phosphate + L Ornithine <-> L-Citrulline + H+ + Phosphate  (cytosol)
   Genes: WP_006802409.1

3. Ornithine transacetylase (ORNTAC_1), EC 2.3.1.35
   N2-Acetyl-L-ornithine + L-Glutamate <-> N-Acetyl-L-glutamate + L Ornithine  (cytosol)
   Genes: WP_006802563.1

4. Dihydroxy acid dehydratase  2 3 dihydroxy 3 methylpentanoate (DHAD3)
   (R)-2,3-Dihydroxy-3-methylpentanoate -> H2O + R 2 Oxo 3 methylpentanoate  (cytosol)
   Genes: WP_006802035.1

5. Isoleucine dehydrogenase (ILEDHr), EC 1.4.1.20, 1.4.1.9
   H2O + L-Isoleucine + NAD+ <-> H+ + NADH + Ammonium + R 2 Oxo 3 methylpentanoate  (cytosol)

6. Imidazole glycerol 3 phosphate synthase (IG3PS_1), EC 2.4.2.-, 4.1.3.-, 4.3.2.
   L-Glutamine + 5-[(5-phospho-1-deoxyribulos-1-ylamino)methylideneamino]-1-(5-phosphoribosyl)imidazole-4-carboxamide -> 5-Amino-1-(5-Phospho-D-ribosyl)imidazole-4-carboxamide + D-erythro-1-(Imidazol-4-yl)glycerol 3-phosphate + L-Glutamate + 2 H+  (cytosol)
   Genes: WP_006802932.1

7. Histidinol phosphate transaminase (HSTPTr), EC 2.6.1.9
   L-Glutamate + 3-(Imidazol-4-yl)-2-oxopropyl phosphate -> 2-Oxoglutarate + H+ + L-Histidinol phosphate  (cytosol)
   Genes: WP_006801811.1 or WP_006802116.1

8. Phosphoribosyl AMP cyclohydrolase (PRAMPC_1), EC 3.5.4.19
   H+ + H2O + 1-(5-Phosphoribosyl)-AMP -> 1-(5-Phosphoribosyl)-5-[(5-phosphoribosylamino)methylideneamino]imidazole-4-carboxamide  (cytosol)
   Genes: WP_006802750.1

9. PSP D (PSP_D), EC 3.1.3.3
   H2O + D-O-Phosphoserine -> Phosphate + D-Serine  (cytosol)
   Genes: WP_006802529.1